Ubiquinone and other terpenoid-quinone biosynthesis in Bacillus cereus VD140
Subsystem of AGORA2 Bacillus cereus VD140, a genome-scale metabolic model of Bacillus cereus VD140, version 2.01. It holds 26 reactions and 16 genes.

- chorismate => 4-hydroxybenzoate + Pyruvate in the cytosol. Chorismate pyruvate lyase (EC 4.1.3.40), no gene assigned.
- 4-hydroxybenzoate + all-trans-Octaprenyl diphosphate => 3-Octaprenyl-4-hydroxybenzoate + Diphosphate in the cytosol. Hydroxybenzoate octaprenyltransferase (EC 2.5.1.39), no gene assigned.
- 3-Octaprenyl-4-hydroxybenzoate + H+ => 2-Octaprenylphenol + CO2 in the cytosol. Octaprenyl-hydroxybenzoate decarboxylase (EC 4.1.1.-), no gene assigned.
- 2-Octaprenylphenol + 2 ATP + 3 H2O + NAD+ => 2-Octaprenyl-6-hydroxyphenol + 2 ADP + 3 H+ + NADH + 2 phosphate in the cytosol. 2-Octaprenylphenol hydroxylase (anaerobic), no gene assigned.
- 2-Octaprenyl-6-hydroxyphenol + S-Adenosyl-L-methionine => 2-Octaprenyl-6-methoxyphenol + S-Adenosyl-L-homocysteine + H+ in the cytosol. 2-octaprenyl-6-hydroxyphenol methylase (EC 2.1.1.222, 2.1.1.64), encoded by WP_000444389.1 or IIY_RS04875.
- 2-Octaprenyl-6-methoxyphenol + 2 ATP + 3 H2O + NAD+ => 2-Octaprenyl-6-methoxy-1,4-benzoquinol + 2 ADP + 3 H+ + NADH + 2 phosphate in the cytosol. 2-octaprenyl-6-methoxyphenol hydroxylase (anaerobic) (EC 1.14.13.-), no gene assigned.
- 2-Octaprenyl-6-methoxy-1,4-benzoquinol + S-Adenosyl-L-methionine => 2-Octaprenyl-3-methyl-6-methoxy- 1,4-benzoquinol + S-Adenosyl-L-homocysteine + H+ in the cytosol. 2-Octaprenyl-6-methoxy-benzoquinol methylase (EC 2.1.1.201), no gene assigned.
- 2-Octaprenyl-3-methyl-6-methoxy- 1,4-benzoquinol + 2 ATP + 3 H2O + NAD+ => 2-Octaprenyl-3-methyl-5-hydroxy-6-methoxy-1,4-benzoquinol + 2 ADP + 3 H+ + NADH + 2 phosphate in the cytosol. 2-Octaprenyl-3-methyl-6-methoxy-1,4-benzoquinol hydroxylase (anaerobic) (EC 1.14.13.-), no gene assigned.
- 2-Octaprenyl-3-methyl-5-hydroxy-6-methoxy-1,4-benzoquinol + S-Adenosyl-L-methionine => S-Adenosyl-L-homocysteine + H+ + Ubiquinol-8 in the cytosol. 3-Dimethylubiquinonol 3-methyltransferase (EC 2.1.1.64), no gene assigned.
- S-Adenosyl-L-homocysteine + Menaquinol 7 + NADP+ => 2-Demethylmenaquinone 7 + S-Adenosyl-L-methionine + NADPH in the cytosol. S-adenosylmethione,2-demthylmenaquinone methyltransferase (menaquinone 7), no gene assigned.
- 2-Demethylmenaquinone 7 + CO2 + NADH + Diphosphate => 1,4-Dihydroxy-2-naphthoate + all-trans-Heptaprenyl diphosphate + NAD+ in the cytosol. 1,4-dihydroxy-2-naphthoate polyprenyltransferase (EC 2.5.1.74), no gene assigned.
- 1,4-Dihydroxy-2-naphthoate + Phytyl diphosphate <=> CO2 + Demethylphylloquinone + H+ + Diphosphate in the cytosol. 1,4-dihydroxy-2-naphthoate octaprenyltransferase (EC 2.5.1.74), encoded by WP_000425740.1.
- S-Adenosyl-L-methionine + Demethylphylloquinone <=> S-Adenosyl-L-homocysteine + H+ + phylloquinone in the cytosol. 2-heptaprenyl-1,4-naphthoquinone methyltransferase (EC 2.1.1.163) (EC 2.1.1.-), encoded by (IIY_RS16645 or IIY_RS01565) or (WP_000444389.1 or IIY_RS04875).
- 1,4-Dihydroxy-2-naphthoate + all-trans-Octaprenyl diphosphate => 2-Demethylmenaquinone 8 + CO2 + H+ + Diphosphate in the cytosol. 1,4-dihydroxy-2-naphthoate octaprenyltransferase, encoded by 1053235.3.5185.peg.
- 2-Demethylmenaquinone 8 + S-Adenosyl-L-methionine => S-Adenosyl-L-homocysteine + H+ + Menaquinone 8 in the cytosol. S-adenosylmethione:2-demthylmenaquinone methyltransferase (menaquinone 8), encoded by IIY_RS01565 or IIY_RS16645.
- 1,4-Dihydroxy-2-naphthoate + H+ + all-trans-Octaprenyl diphosphate => 2-Demethylmenaquinol 8 + CO2 + Diphosphate in the cytosol. 1,4-dihydroxy-2-naphthoate octaprenyltransferase (EC 2.5.1.74), encoded by WP_000425740.1.
- 2-Demethylmenaquinol 8 + S-Adenosyl-L-methionine => S-Adenosyl-L-homocysteine + H+ + Menaquinol 8 in the cytosol. S-adenosylmethione:2-demthylmenaquinole methyltransferase (menaquinone 8) (EC 2.1.1.163), no gene assigned.
- 2-Oxoglutarate + H+ + Isochorismate <=> 2-Succinyl-6-hydroxy-2,4-cyclohexadiene-1-carboxylate + CO2 + Pyruvate in the cytosol. 2 succinyl 6 hydroxy 2 4 cyclohexadiene 1 carboxylate synthase (EC 4.2.99.20, 2.2.1.9), no gene assigned.
- 2-Succinyl-6-hydroxy-2,4-cyclohexadiene-1-carboxylate => H2O + o-Succinylbenzoate in the cytosol. O-succinylbenzoate-CoA synthase (EC 4.2.1.-), encoded by 1053235.3.5176.peg.
- ATP + CoA + o-Succinylbenzoate => AMP + Diphosphate + O-Succinylbenzoyl-CoA in the cytosol. o-succinylbenzoate-CoA ligase (EC 6.2.1.26), encoded by 1053235.3.5180.peg.
- H+ + O-Succinylbenzoyl-CoA => 1,4-Dihydroxy-2-naphthoyl-CoA + H2O in the cytosol. 1,4-dihydroxy-2-naphthoyl-CoA synthase, encoded by IIY_RS24485 or (WP_000775429.1 or IIY_RS12640).
- 1,4-Dihydroxy-2-naphthoyl-CoA + H2O => CoA + 1,4-Dihydroxy-2-naphthoate + H+ in the cytosol. 1,4-dihydroxy-2-naphthoyl-CoA hydrolase, encoded by 1053235.3.5220.peg.
- O-Succinylbenzoyl-CoA => CoA + 1,4-Dihydroxy-2-naphthoate in the cytosol. naphthoate synthase (EC 4.1.3.36), encoded by 1053235.3.5181.peg.
- chorismate <=> Isochorismate in the cytosol. isochorismate synthase (EC 5.4.99.6), encoded by 1053235.3.5184.peg.
- 2-Oxoglutarate + H+ + Isochorismate => 2-Succinyl-5-enolpyruvyl-6-hydroxy-3-cyclohexene-1-carboxylate + CO2 in the cytosol. 2-succinyl-5-enolpyruvyl-6-hydroxy-3-cyclohexene-1-carboxylic-acid synthase (EC 2.2.1.9), encoded by 1053235.3.5183.peg.
- 2-Succinyl-5-enolpyruvyl-6-hydroxy-3-cyclohexene-1-carboxylate => 2-Succinyl-6-hydroxy-2,4-cyclohexadiene-1-carboxylate + Pyruvate in the cytosol. 2-succinyl-6-hydroxy-2,4-cyclohexadiene-1-carboxylate synthase (EC 4.2.99.20), encoded by 1053235.3.5182.peg.

Genes: IIY_RS01565, IIY_RS16645, WP_000425740.1, 1053235.3.5185.peg, IIY_RS24485, WP_000775429.1, IIY_RS12640, 1053235.3.5184.peg, 1053235.3.5220.peg, 1053235.3.5181.peg, WP_000444389.1, IIY_RS04875, 1053235.3.5183.peg, 1053235.3.5182.peg, 1053235.3.5180.peg, 1053235.3.5176.peg